AGORA2 Streptococcus mutans NV1996: Flavonoid, isoflavonoid, and polyphenol metabolism
Organism: Streptococcus mutans NV1996
16 reactions and 12 genes.

reaction | equation | compartment | EC | gene rule | PMID
AMZMT: S-Adenosyl-L-methionine:zymosterol C-methyltransferase | S-Adenosyl-L-methionine + zymosterol <=> S-Adenosyl-L-homocysteine + Fecosterol + proton | cytosol | - | SMU77_RS08125 or WP_002267987.1 | -
BRGPTLMT: S-Adenosyl-L-methionine:bergaptol O-methyltransferase | S-Adenosyl-L-methionine + Bergaptol <=> S-Adenosyl-L-homocysteine + Bergapten + proton | cytosol | - | WP_002290652.1 | -
CARTNLMT: S-Adenosyl-L-methionine: Cycloartenol Methyltransferase | S-Adenosyl-L-methionine + Cycloartenol <=> 24-Methylenecycloartanol + S-Adenosyl-L-homocysteine + proton | cytosol | - | SMU77_RS08125 or WP_002267987.1 | -
HCCOAHCLT: hydroxycinnamoyl-CoA:anthocyanidin 3,5-diglucoside 5-O-glucoside-6-O-hydroxycinnamoyltransferase | Caffeoyl-CoA + Pelargonidin 3,5-di-beta-D-glucoside <=> Coenzyme A + proton + Pelargonidin 3-glucoside 5-caffeoylglucoside | cytosol | - | SMU77_RS09095 | -
HCCOAHCMLT: hydroxycinnamoyl-CoA:anthocyanidin 3,5-diglucoside 5-O-glucoside-6-O-hydroxycinnamoyltransferase | Caffeoyl-CoA + Delphinidin 3,5-diglucoside <=> Coenzyme A + Delphinidin 3-glucoside 5-caffoyl-glucoside + proton | cytosol | - | SMU77_RS09095 | -
HCCOAHCT: hydroxycinnamoyl-CoA:anthocyanidin 3,5-diglucoside 5-O-glucoside-6-O-hydroxycinnamoyltransferase | 4-coumaroyl-CoA(4-) + Pelargonidin 3,5-di-beta-D-glucoside <=> Pelargonidin 3-O-beta-D-glucoside 5-O-(6-coumaroyl-beta-D-glucoside) + Coenzyme A | cytosol | - | SMU77_RS09095 | -
HCLCOAHCT: hydroxycinnamoyl-CoA:anthocyanidin 3,5-diglucoside 5-O-glucoside-6-O-hydroxycinnamoyltransferase | 4-coumaroyl-CoA(4-) + Delphinidin 3,5-diglucoside <=> Delphinidin 3-O-beta-D-glucoside 5-O-(6-coumaroyl-beta-D-glucoside) + Coenzyme A | cytosol | - | SMU77_RS09095 | -
HCMLCOAHCLT: hydroxycinnamoyl-CoA:anthocyanidin 3,5-diglucoside 5-O-glucoside-6-O-hydroxycinnamoyltransferase | Caffeoyl-CoA + Cyanin <=> Cyanidin 3-glucoside 5-caffeoylglucoside + Coenzyme A + proton | cytosol | - | SMU77_RS09095 | -
HCMLCOAHCT: hydroxycinnamoyl-CoA:anthocyanidin 3,5-diglucoside 5-O-glucoside-6-O-hydroxycinnamoyltransferase | 4-coumaroyl-CoA(4-) + Cyanin <=> Cyanidin 3-O-beta-D-glucoside 5-O-(6-coumaroyl-beta-D-glucoside) + Coenzyme A | cytosol | - | SMU77_RS09095 | -
MNDLTOR: (R)-mandelate:NAD+ 2-oxidoreductase | Nicotinamide adenine dinucleotide + (R)-Mandelate <=> Benzoylformate + proton + Nicotinamide adenine dinucleotide - reduced | cytosol | - | WP_002264294.1 or SMU77_RS08310 | -
RCTRNLOR: (R)-(+)-Citronellal:NAD+ Oxidoreductase | Water + Nicotinamide adenine dinucleotide + (R)-(+)-Citronellal <=> Citronellate + 2 proton + Nicotinamide adenine dinucleotide - reduced | cytosol | - | WP_002264294.1 or SMU77_RS08310 | -
SCTRNLOR: (S)-(-)-Citronellal:NAD+ Oxidoreductase | Water + Nicotinamide adenine dinucleotide + (S)-3,7-Dimethyloct-6-enal <=> Citronellate + 2 proton + Nicotinamide adenine dinucleotide - reduced | cytosol | - | SMU77_RS08310 or WP_002264294.1 | -
TMCOR: thiomorpholine-3-carboxylate:NADP+ 5,6-oxidoreductase | Nicotinamide adenine dinucleotide phosphate + Thiomorpholine 3-carboxylate <=> 3,4-Dehydrothiomorpholine-3-carboxylate + proton + Nicotinamide adenine dinucleotide phosphate - reduced | cytosol | - | I6L88_RS03975 or I6L88_RS09460 | -
TMRPNCOR: thiomorpholine-3-carboxylate:NAD+ 5,6-oxidoreductase | Nicotinamide adenine dinucleotide + Thiomorpholine 3-carboxylate <=> 3,4-Dehydrothiomorpholine-3-carboxylate + proton + Nicotinamide adenine dinucleotide - reduced | cytosol | - | I6L88_RS09460 or I6L88_RS03975 | -
VXNTHNNI: violaxanthin-neoxanthin isomerase (epoxide-opening) | Violaxanthin <=> Neoxanthin | cytosol | - | SMU77_RS03220 or WP_002290730.1 or I6L88_RS03910 or WP_002263410.1 | -
VXTHNNXI: violaxanthin-neoxanthin isomerase (epoxide-opening) | 9-cis-Neoxanthin <=> 9-cis-Violaxanthin | cytosol | - | SMU77_RS03220 or WP_002290730.1 or I6L88_RS03910 or WP_002263410.1 | -

Genes: SMU77_RS08125, WP_002267987.1, WP_002290652.1, SMU77_RS09095, WP_002264294.1, SMU77_RS08310, I6L88_RS03975, I6L88_RS09460, SMU77_RS03220, WP_002290730.1, I6L88_RS03910, WP_002263410.1